One subsystem of Gut microbiome atlas model msp_0376, a genome-scale metabolic model of [Bacteroides] pectinophilus (metagenomic species pangenome msp_0376): 16 reactions.
The model file names no subsystems; reactions are grouped by the subsystem or pathway that their identifiers have in BiGG, VMH, KEGG or MetaCyc, so a group may be only a fragment of its pathway.

- ATP + D-Ribose => ADP + ribose-5-phosphate in the cytosol. ATP:D-ribose 5-phosphotransferase (EC 2.7.1.15), no gene assigned.
- ATP + ribose-5-phosphate => AMP + PRPP in the cytosol. ATP:D-ribose-5-phosphate pyrophosphotransferase (EC 2.7.6.1), no gene assigned.
- ribose-5-phosphate <=> D-Ribulose5-phosphate in the cytosol. D-Ribose-5-phosphate ketol-isomerase (EC 5.3.1.6), no gene assigned.
- D-Ribulose5-phosphate <=> D-Xylulose5-phosphate in the cytosol. D-Ribulose-5-phosphate 3-epimerase (EC 5.1.3.1), no gene assigned.
- Formaldehyde + D-Ribulose5-phosphate => D-arabino-6-Phospho-hex-3-ulose in the cytosol. D-arabino-3-Hexulose 6-phosphate formaldehyde-lyase (EC 4.1.2.-), no gene assigned.
- Ribose 1-phosphate <=> ribose-5-phosphate in the cytosol. D-Ribose 1,5-phosphomutase (EC 5.4.2.2, 5.4.2.7), no gene assigned.
- NAD + beta-D-Glucose <=> NADH + H+ + Gluconolactone in the cytosol. beta-D-Glucose:NAD+ 1-oxoreductase (EC 1.1.1.47), no gene assigned.
- NADP + beta-D-Glucose <=> NADPH + H+ + Gluconolactone in the cytosol. beta-D-Glucose:NADP+ 1-oxoreductase (EC 1.1.1.47), no gene assigned.
- ATP + 2-keto-3-deoxygluconate => ADP + 2-Keto-3-deoxy-6-phosphogluconate in the cytosol. ATP:2-dehydro-3-deoxy-D-gluconate 6-phosphotransferase (EC 2.7.1.45), no gene assigned.
- 2-Keto-3-deoxy-6-phosphogluconate <=> Pyruvate + Glyceraldehyde3-phosphate in the cytosol. 2-dehydro-3-deoxy-D-gluconate-6-phosphate (EC 4.1.2.14), no gene assigned.
- Glyceraldehyde3-phosphate + Sedoheptulose7-phosphate => ribose-5-phosphate + D-Xylulose5-phosphate in the cytosol. Sedoheptulose-7-phosphate:D-glyceraldehyde-3-phosphate (EC 2.2.1.1), no gene assigned.
- Glyceraldehyde3-phosphate + Sedoheptulose7-phosphate <=> D-fructose-6-phosphate + D-Erythrose4-phosphate in the cytosol. Sedoheptulose-7-phosphate:D-glyceraldehyde-3-phosphate (EC 2.2.1.2), no gene assigned.
- H2O + 6-phospho-D-glucono-1-5-lactone => H+ + 6-Phospho-D-gluconate in the cytosol. 6-Phospho-D-glucono-1,5-lactone lactonohydrolase (EC 3.1.1.31), no gene assigned.
- deoxyribose-1-phosphate <=> deoxyribose-5-phosphate in the cytosol. 2-Deoxy-D-ribose 1-phosphate 1,5-phosphomutase (EC 5.4.2.7), no gene assigned.
- ADP + deoxyribose-5-phosphate <=> ATP + Thyminose in the cytosol. Deoxyribokinase (EC 2.7.1.15), no gene assigned.
- ATP + Glycerate => ADP + 2-Phospho-D-glycerate in the cytosol. glycerate kinase (EC 2.7.1.31), no gene assigned.

Subsystem: Pentose phosphate pathway